Gut microbiome atlas model msp_0845: Pyruvate metabolism
Organism: [Clostridium] sp. CAG:440 (metagenomic species pangenome msp_0845)
6 reactions.
The model file names no subsystems; reactions are grouped by the subsystem or pathway that their identifiers have in BiGG, VMH, KEGG or MetaCyc, so a group may be only a fragment of its pathway.

reaction | equation | compartment | EC | gene rule | PMID
(S)-Malate:NADP+ oxidoreductase(oxaloacetate-decarboxylating) | NAD + L-Malate <=> NADH + CO2 + Pyruvate | cytosol | 1.1.1.38, 1.1.1.39, 1.1.1.40, 4.1.1.3 | - | -
Acetyl-CoA:formate C-acetyltransferase | CoA + Pyruvate => Acetyl-CoA + Formate | cytosol | 2.3.1.54 | - | -
(S)-Malate:NADP+ oxidoreductase(oxaloacetate-decarboxylating) | NADP + L-Malate <=> NADPH + CO2 + Pyruvate | cytosol | 1.1.1.38, 1.1.1.39, 1.1.1.40, 4.1.1.3 | - | -
Oxaloacetate carboxy-lyase | Oxaloacetate + H+ => CO2 + Pyruvate | cytosol | 4.1.1.3 | - | -
S-(2-Hydroxyacyl)glutathione hydrolase | H2O + (R)-S-Lactoylglutathione => GSH + H+ + D-Lactate | cytosol | 3.1.2.6 | - | -
NTP:pyruvate O2-phosphotransferase | Phosphoenolpyruvate + NDP => Pyruvate + NTP | cytosol | 2.7.1.40 | - | -